One subsystem of filtered-Reactions.tbl (DriesClose/Validation-PaRMMoSaHN), a genome-scale metabolic model of an organism or community that the file does not name: 17 reactions and 2 genes.

reaction | equation | compartment | EC | gene rule | PMID
ATP:2'-deoxy-5-hydroxymethylcytidine-5'-diphosphate phosphotransferase | ATP + 2'-Deoxy-5-hydroxymethylcytidine-5'-diphosphate ⇌ ADP + 2'-Deoxy-5-hydroxymethylcytidine-5'-triphosphate | cytosol | 2.7.4.6 | NOEMGP_16245 | -
ATP:UDP phosphotransferase | ATP + UDP ⇌ ADP + UTP | cytosol | 2.7.4.6 | NOEMGP_16245 | -
ATP:GDP phosphotransferase | ATP + GDP ⇌ ADP + GTP | cytosol | 2.7.4.6 | NOEMGP_16245 | -
ATP:nucleoside-diphosphate phosphotransferase | ATP + NDP ⇌ ADP + NTP | cytosol | 2.7.4.6 | NOEMGP_16245 | -
ATP:CDP phosphotransferase | ATP + CDP ⇌ ADP + CTP | cytosol | 2.7.4.6 | NOEMGP_16245 | -
ATP:IDP phosphotransferase | ATP + IDP ⇌ ADP + ITP | cytosol | 2.7.4.6 | NOEMGP_16245 | -
ATP:dTDP phosphotransferase | ATP + dTDP ⇌ ADP + TTP | cytosol | 2.7.4.6 | NOEMGP_16245 | -
ATP:dIDP phosphotransferase | ATP + dIDP ⇌ ADP + dITP | cytosol | 2.7.4.6 | NOEMGP_16245 | -
ATP:dADP phosphotransferase | ATP + dADP ⇌ ADP + dATP | cytosol | 2.7.4.6 | NOEMGP_16245 | -
ATP:dGDP phosphotransferase | ATP + dGDP ⇌ ADP + dGTP | cytosol | 2.7.4.6 | NOEMGP_16245 | -
ATP:dCDP phosphotransferase | ATP + dCDP ⇌ ADP + dCTP | cytosol | 2.7.4.6 | NOEMGP_16245 | -
ATP:dUDP phosphotransferase | ATP + dUDP ⇌ ADP + dUTP | cytosol | 2.7.4.6 | NOEMGP_16245 | -
2'-Deoxyadenosine 5'-diphosphate:oxidized-thioredoxin 2'-oxidoreductase | ADP + trdrd → H2O + dADP + trdox | cytosol | 1.17.4.1 | NOEMGP_02155 | -
2'-Deoxyribonucleoside diphosphate:oxidized-thioredoxin 2'-oxidoreductase | H2O + trdox + 2'-Deoxyribonucleoside diphosphate ⇌ trdrd + Ribonucleoside diphosphate | cytosol | 1.17.4.1 | NOEMGP_02155 | -
2'-Deoxyguanosine 5'-diphosphate:oxidized-thioredoxin 2'-oxidoreductase | GDP + trdrd → H2O + dGDP + trdox | cytosol | 1.17.4.1 | NOEMGP_02155 | -
2'-Deoxyuridine 5'-diphosphate:oxidized-thioredoxin 2'-oxidoreductase | UDP + trdrd → H2O + dUDP + trdox | cytosol | 1.17.4.1 | NOEMGP_02155 | -
2'-Deoxycytidine diphosphate:oxidized-thioredoxin 2'-oxidoreductase | CDP + trdrd → H2O + dCDP + trdox | cytosol | 1.17.4.1 | NOEMGP_02155 | -

Genes: NOEMGP_16245, NOEMGP_02155

Subsystem: pyrimidine deoxyribonucleotides de novo biosynthesis IV